774.13 (emmamglass/PATHGENN): Glycolysis / Gluconeogenesis
Organism: Bartonella bacilliformis
18 reactions and 20 genes.
The model file names no subsystems; reactions are grouped by the subsystem or pathway that their identifiers have in BiGG, VMH, KEGG or MetaCyc, so a group may be only a fragment of its pathway.
The model names genes by KEGG entries, such as dsd:GD606_04755. These are probably homologs, not this organism's own genes.

reaction | equation | compartment | EC | gene rule | PMID
rxn38257_c: 3-PGK | 3-Phosphoglycerate + ATP <=> 1,3-Bisphospho-D-glycerate + ADP | cytosol | 2.7.2.3 | dsd:GD606_04755 or bbk:BARBAKC583_0140 | -
rxn38113_c: 3-phosphoglyceraldehyde dehydrogenase | NAD + Phosphate + Glyceraldehyde3-phosphate <=> NADH + H+ + 1,3-Bisphospho-D-glycerate | cytosol | 1.2.1.12, 1.2.1.59 | bbk:BARBAKC583_0138 | -
rxn33867_c: Phosphoglucomutase | Glucose-1-phosphate <=> D-glucose-6-phosphate | cytosol | 5.4.2.2, 5.4.2.5 | scou:SCORR_v1c07590 or bbk:BARBAKC583_1175 | -
rxn34220_c: Glucose-6-Phosphate Isomerase | D-glucose-6-phosphate <=> beta-D-Glucose 6-phosphate | cytosol | 5.1.3.15, 5.3.1.9 | bbk:BARBAKC583_0307 or xsa:SB85_13350 | -
rxn33486_c: Glucose-6-Phosphate Isomerase | beta-D-Glucose 6-phosphate <=> D-fructose-6-phosphate | cytosol | 5.3.1.9 | bbk:BARBAKC583_0307 | -
rxn35234_c: 2-Phospho-D-glycerate 2,3-phosphomutase | 3-Phosphoglycerate <=> 2-Phospho-D-glycerate | cytosol | 5.4.2.1, 5.4.2.11, 5.4.2.12 | bbk:BARBAKC583_1052 | -
rxn37953_c: 14-3-2-protein | 2-Phospho-D-glycerate <=> H2O + Phosphoenolpyruvate | cytosol | 4.2.1.11 | bbk:BARBAKC583_0532 | -
rxn38399_c: RXN-6182 | 6-O-phosphonato-alpha-D-glucopyranose <=> 6-O-phosphonato-beta-D-fructofuranose | cytosol | 5.3.1.9 | bbk:BARBAKC583_0307 | -
rxn30665_c: D-fructose 1,6-diphosphatase | H2O + 1,6-di-O-phosphonato-beta-D-fructofuranose <=> Phosphate + 6-O-phosphonato-beta-D-fructofuranose | cytosol | 3.1.3.11 | bbk:BARBAKC583_0746 | -
rxn38097_c: 1,6-Diphosphofructose aldolase | 1,6-di-O-phosphonato-beta-D-fructofuranose <=> Glycerone-phosphate + Glyceraldehyde3-phosphate | cytosol | 4.1.2.13 | bbk:BARBAKC583_0141 | -
rxn33035_c: Triosephosphate Isomerase | Glyceraldehyde3-phosphate <=> Glycerone-phosphate | cytosol | 5.3.1.1 | bbk:BARBAKC583_0528 | -
rxn38034_c: ALCOHOL-DEHYDROG-RXN | Ethanol + NAD <=> NADH + H+ + Acetaldehyde | cytosol | 1.1.1.1, 1.1.1.71 | bqu:BQ05280 | -
rxn31362_c: Aldehyde Dehydrogenase, Putative (Aldh) | Acetaldehyde + H2O + NAD <=> NADH + Acetate + 2 H+ | cytosol | 1.2.1.3, 1.2.1.5 | bbk:BARBAKC583_0289 | -
rxn30338_c: Acetyl-Coa Synthetase | ATP + CoA + Acetate => PPi + AMP + Acetyl-CoA + H+ | cytosol | 6.2.1.1 | bbk:BARBAKC583_0101 | -
rxn38077_c: DIHYDLIPACETRANS-RXN | Dihydrolipoamide + Acetyl-CoA <=> CoA + S-Acetyldihydrolipoamide | cytosol | 2.3.1.12 | bbk:BARBAKC583_0536 | -
rxn34254_c: 2-(alpha-Hydroxyethyl)thiamine diphosphate:lipoamide | Lipoamide + 2-Hydroxyethyl-ThPP <=> TPP + S-Acetyldihydrolipoamide | cytosol | 1.2.4.1 | bbk:BARBAKC583_0534 or bbk:BARBAKC583_0535 | -
rxn31361_c: pyruvate dehydrogenase E1 component alpha subunit | Pyruvate + TPP + H+ => 2-Hydroxyethyl-ThPP + CO2 | cytosol | 1.2.4.1, 2.2.1.6, 4.1.1.1 | bbk:BARBAKC583_0534 or bbk:BARBAKC583_0535 | -
rxn31329_c: Enzyme N6-(Dihydrolipoyl)Lysine:Nad+ Oxidoreductase; Dihydrolipoyl Dehydrogenase | NAD + Dihydrolipoamide-E <=> NADH + H+ + Enzyme N6-(lipoyl)lysine | cytosol | 1.8.1.4 | bbk:BARBAKC583_0537 or bbk:BARBAKC583_0027 | -

Genes: dsd:GD606_04755, bbk:BARBAKC583_0140, bbk:BARBAKC583_0534, bbk:BARBAKC583_0535, scou:SCORR_v1c07590, bbk:BARBAKC583_1175, bbk:BARBAKC583_0289, bbk:BARBAKC583_1052, bbk:BARBAKC583_0307, xsa:SB85_13350, bbk:BARBAKC583_0101, bbk:BARBAKC583_0141, bbk:BARBAKC583_0536, bbk:BARBAKC583_0746, bbk:BARBAKC583_0138, bqu:BQ05280, bbk:BARBAKC583_0528, bbk:BARBAKC583_0532, bbk:BARBAKC583_0537, bbk:BARBAKC583_0027